Cardiolipin Biosynthesis CL(16:0/21:0/23:0/24:0) (SMP0282094)

Organism: Mus musculus
Category: Metabolite Pathway / Metabolic

Summary:
Cardiolipin (CL) is an important component of the inner mitochondrial membrane where it constitutes about 20% of the total lipid composition. It is essential for the optimal function of numerous enzymes that are involved in mitochondrial energy metabolism (Wikipedia). Cardiolipin biosynthesis occurs mainly in the mitochondria, but there also exists an alternative synthesis route for CDP-diacylglycerol that takes place in the endoplasmic reticulum. This second route may supplement this pathway. All membrane-localized enzymes are coloured dark green in the image. First, dihydroxyacetone phosphate (or glycerone phosphate) from glycolysis is used by the cytosolic enzyme glycerol-3-phosphate dehydrogenase [NAD(+)] to synthesize sn-glycerol 3-phosphate. Second, the mitochondrial outer membrane enzyme glycerol-3-phosphate acyltransferase esterifies an acyl-group to the sn-1 position of sn-glycerol 3-phosphate to form 1-acyl-sn-glycerol 3-phosphate (lysophosphatidic acid or LPA). Third, the enzyme 1-acyl-sn-glycerol-3-phosphate acyltransferase converts LPA into phosphatidic acid (PA or 1,2-diacyl-sn-glycerol 3-phosphate) by esterifying an acyl-group to the sn-2 position of the glycerol backbone. PA is then transferred to the inner mitochondrial membrane to continue cardiolipin synthesis. Fourth, magnesium-dependent phosphatidate cytidylyltransferase catalyzes the conversion of PA into CDP-diacylglycerol. Fifth, CDP-diacylglycerol--glycerol-3-phosphate 3-phosphatidyltransferase synthesizes phosphatidylglycerophosphate (PGP). Sixth, phosphatidylglycerophosphatase and protein-tyrosine phosphatase dephosphorylates PGP to form phosphatidylglycerol (PG). Last, cardiolipin synthase catalyzes the synthesis of cardiolipin by transferring a phosphatidyl group from a second CDP-diacylglycerol to PG. It requires a divalent metal cation cofactor.

References:
PMID 3027100, PMID 3755721, PMID 3015943, PMID 1721057, PMID 16682971, PMID 16141072